iGR385 (RLChang-Lab/iGR384-LGG): Glycolysis/Gluconeogenesis
Organism: an organism or community that the file does not name
12 reactions and 10 genes.

1. Enolase (ENO), EC 4.2.1.11
   D-Glycerate 2-phosphate <-> H2O + Phosphoenolpyruvate  (cytosol)
   Genes: A0A7S7FP71 or A0A7S7FP71

2. Phosphoglycerate mutase (PGM), EC 5.4.2.1, 5.4.2.11, 5.4.2.12
   D-Glycerate 2-phosphate <-> 3-Phospho-D-glycerate  (cytosol)
   Genes: A0A7S7JH44 or C7TCL3

3. Phosphoglycerate kinase (PGK), EC 2.7.2.3
   3-Phospho-D-glycerate + ATP <-> 3-Phospho-D-glyceroyl phosphate + ADP  (cytosol)

4. Glyceraldehyde 3-phosphate dehydrogenase (NAD) (GAPDHh), EC 1.2.1.12, 1.2.1.59
   Glyceraldehyde 3-phosphate + NAD+ + Phosphate <-> 3-Phospho-D-glyceroyl phosphate + H+ + NADH  (cytosol)
   Genes: A0A7S7FP27

5. Pyruvate kinase (PYK), EC 2.7.1.40
   ATP + Pyruvate -> ADP + H+ + Phosphoenolpyruvate  (cytosol)
   Genes: A0A7S7FP24 or A0A7S7FP24

6. Pyruvate dehydrogenase (PDH), EC 1.2.1.51, 1.2.4.1, 1.8.1.4, 2.3.1.12
   CoA + NAD+ + Pyruvate -> Acetyl-CoA + CO2 + NADH  (cytosol)
   Genes: A0A7S7FLX1 or A0A7S7FLT8

7. Glucokinase/hexokinase (glc-A) (GLUKA), EC 2.7.1.1, 2.7.1.2
   ATP + D-glucose -> ADP + D-Glucose 6-phosphate + H+  (cytosol)
   Evidence: PMID 37752249
   Note: glucose as a substrate for LGG growth, such reaction missing from AGORA and MERLIN

8. Glucose-6-phosphate isomerase (PGI), EC 5.3.1.9
   D-Glucose 6-phosphate -> Beta-D-Fructose 6-phosphate  (cytosol)
   Genes: A0A7S7FNF3

9. diphosphate:D-fructose-6-phosphate 1-phosphotransferase (R00764)
   Beta-D-Fructose 6-phosphate + Diphosphate <-> Beta-D-Fructose 1,6-bisphosphate + Phosphate + H+  (cytosol)
   Evidence: PMID 29353279
   Note: fructose as an alternative LGG sugar substrate

10. Fructose-bisphosphate aldolase (FBA), EC 4.1.2.13
   Beta-D-Fructose 1,6-bisphosphate <-> Dihydroxyacetone phosphate + Glyceraldehyde 3-phosphate  (cytosol)

11. Triosephosphate isomerase (TPI), EC 5.3.1.1
   Glyceraldehyde 3-phosphate <-> Dihydroxyacetone phosphate  (cytosol)
   Genes: A0A7S7FNB0

12. Fructose-bisphosphate aldolase (R01070)
   2 H+ + Beta-D-Fructose 1,6-bisphosphate <-> Glyceraldehyde 3-phosphate + Glycerol 1-phosphate  (cytosol)
   Genes: Fructose-bisphosphate [A0A809MSQ9]